One subsystem of AGORA2 Clostridium sp MSTE9, a genome-scale metabolic model of Clostridium sp MSTE9, version 2.01: 10 reactions and 12 genes.

reaction | equation | compartment | EC | gene rule | PMID
3-deoxy-D-arabino-heptulosonate 7-phosphate synthetase | D-Erythrose 4-phosphate + Water + Phosphoenolpyruvate → 2-Dehydro-3-deoxy-D-arabino-heptonate 7-phosphate + hydrogenphosphate | cytosol | 4.1.2.15 | unknown genes and HMPREF1141_RS14355 | -
3-dehydroquinate synthase | 2-Dehydro-3-deoxy-D-arabino-heptonate 7-phosphate → 3-Dehydroquinate + hydrogenphosphate | cytosol | 4.2.3.4 | HMPREF1141_RS14365 | -
3-dehydroquinate dehydratase, irreversible | 3-Dehydroquinate → 3-Dehydroshikimate + Water | cytosol | 4.2.1.10 | HMPREF1141_RS16140 or HMPREF1141_RS02550 | -
shikimate dehydrogenase | 3-Dehydroshikimate + proton + Nicotinamide adenine dinucleotide phosphate - reduced ⇌ Nicotinamide adenine dinucleotide phosphate + Shikimate | cytosol | 1.1.1.25 | HMPREF1141_RS14345 or HMPREF1141_RS16125 | -
shikimate kinase | ATP + Shikimate → ADP + proton + Shikimate 5-phosphate | cytosol | 2.7.1.71 | HMPREF1141_RS14350 | -
3-phosphoshikimate 1-carboxyvinyltransferase | Phosphoenolpyruvate + Shikimate 5-phosphate ⇌ 5-O-(1-Carboxyvinyl)-3-phosphoshikimate + hydrogenphosphate | cytosol | 2.5.1.19 | HMPREF1141_RS14370 | -
chorismate synthase | 5-O-(1-Carboxyvinyl)-3-phosphoshikimate → chorismate + hydrogenphosphate | cytosol | 4.2.3.5 | HMPREF1141_RS14375 | -
4-hydroxy-2-oxopentanoate aldolase | 4-Hydroxy-2-oxopentanoate → Acetaldehyde + Pyruvate | cytosol | 4.1.3.39 | HMPREF1141_RS04565 | -
Phenylalanine Transaminase | 2-Oxoglutarate + L-phenylalanine ⇌ L-glutamate + keto-phenylpyruvate | cytosol | 2.6.1.1, 2.6.1.42, 2.6.1.5, 2.6.1.57, 2.6.1.58, 2.6.1.9 | HMPREF1141_RS01945 and unknown gene | -
prephenate dehydratase | proton + Prephenate → Carbon dioxide + Water + keto-phenylpyruvate | cytosol | 4.2.1.51 | HMPREF1141_RS14380 | -

Genes: HMPREF1141_RS14375, HMPREF1141_RS14355, HMPREF1141_RS14365, HMPREF1141_RS16140, HMPREF1141_RS02550, HMPREF1141_RS04565, HMPREF1141_RS01945, HMPREF1141_RS14380, HMPREF1141_RS14370, HMPREF1141_RS14345, HMPREF1141_RS16125, HMPREF1141_RS14350

Subsystem: Phenylalanine metabolism